filtered-Reactions.tbl (DriesClose/Validation-PaRMMoSaHN): L-aspartate degradation I
Organism: an organism or community that the file does not name
7 reactions and 1 gene.

reaction | equation | compartment | EC | gene rule | PMID
rxn00260_c0: L-Aspartate:2-oxoglutarate aminotransferase | 2-Oxoglutarate + L-Aspartate ⇌ L-Glutamate + Oxaloacetate | cytosol | 2.6.1.1 | KMAKEL_08250 | -
rxn00493_c0: L-Phenylalanine:2-oxoglutarate aminotransferase | 2-Oxoglutarate + L-Phenylalanine ⇌ L-Glutamate + Phenylpyruvate | cytosol | 2.6.1.1, 2.6.1.57, 2.6.1.27 | KMAKEL_08250 | -
rxn00527_c0: L-Tyrosine:2-oxoglutarate aminotransferase | 2-Oxoglutarate + L-Tyrosine ⇌ L-Glutamate + p-hydroxyphenylpyruvate | cytosol | 2.6.1.1 | KMAKEL_08250 | -
rxn00647_c0: L-Cysteine:2-oxoglutarate aminotransferase | 2-Oxoglutarate + L-Cysteine ⇌ L-Glutamate + Mercaptopyruvate | cytosol | 2.6.1.1 | KMAKEL_08250 | -
rxn01757_c0: L-Cysteate:2-oxoglutarate aminotransferase | 2-Oxoglutarate + L-Cysteate ⇌ L-Glutamate + 3-Sulfopyruvate | cytosol | 2.6.1.1 | KMAKEL_08250 | -
rxn01906_c0: 3-Sulfino-L-alanine:2-oxoglutarate aminotransferase | 2-Oxoglutarate + 3-Sulfinoalanine ⇌ L-Glutamate + 3-Sulfinopyruvate | cytosol | 2.6.1.1 | KMAKEL_08250 | -
rxn15507_c0: L-erythro-4-Hydroxyglutamate:2-oxoglutarate aminotransferase | 2-Oxoglutarate + (2S,4R)-2-amino-4-hydroxypentanedioate ⇌ L-Glutamate + (2R)-2-hydroxy-4-oxopentanedioate | cytosol | 2.6.1.1 | KMAKEL_08250 | -